# Metabolic pathways - Pseudoalteromonas arctica (part 7 of 8)
KEGG pathway part01100
Organism: Pseudoalteromonas arctica (Prokaryotes > Bacteria > other Gammaproteobacteria > Pseudoalteromonas)
Derived from the reference map by orthology, which does not show that the pathway is active here.

## Further reactions
  UMP <=> Uracil. UMP + Diphosphate <=> Uracil + 5-Phospho-alpha-D-ribose 1-diphosphate (R00966, EC 2.4.2.9). Catalysed by uracil phosphoribosyltransferase: upp (PARC_b0575).
  UMP <=> Uridine. UTP + Uridine <=> UDP + UMP (R00967). Catalysed by uridine kinase: udk.
  UMP <=> Uridine. GTP + Uridine <=> GDP + UMP (R00968, EC 2.7.1.48). Catalysed by uridine kinase: udk.
  UMP <=> Uridine. ITP + Uridine <=> IDP + UMP (R00970). Catalysed by uridine kinase: udk.
  UMP <=> Uridine. dGTP + Uridine <=> dGDP + UMP (R01880). Catalysed by uridine kinase: udk.
  UMP <=> Uridine. dTTP + Uridine <=> dTDP + UMP (R02097). Catalysed by uridine kinase: udk.
  UMP <=> Uridine. dCTP + Uridine <=> dCDP + UMP (R02327). Catalysed by uridine kinase: udk.
  UMP <=> Uridine. dUTP + Uridine <=> dUDP + UMP (R02332). Catalysed by uridine kinase: udk.
  UMP <=> Uracil. UMP + H2O <=> Uracil + D-Ribose 5-phosphate (R12955, EC 3.2.2.10). Catalysed by pyrimidine/purine-5'-nucleotide nucleosidase: PARC_b0721.
  Riboflavin <=> FMN. FMN + H2O <=> Riboflavin + Orthophosphate (R00548, EC 3.1.3.102). Catalysed by FMN hydrolase / 5-amino-6-(5-phospho-D-ribitylamino)uracil phosphatase: PARC_a3839.
  Thiamin diphosphate <=> Thiamin monophosphate. Thiamin diphosphate + H2O <=> Thiamin monophosphate + Orthophosphate (R00615, EC 3.6.1.-). Catalysed by ribosome biogenesis GTPase / thiamine phosphate phosphatase: rsgA.
  Thiamin diphosphate <=> Thiamin triphosphate. Thiamin diphosphate + ADP <=> Thiamin triphosphate + AMP (R11319, EC 2.7.4.3). Catalysed by adenylate kinase: adk.
  Inositol 1-phosphate <=> myo-Inositol. Inositol 1-phosphate + H2O <=> myo-Inositol + Orthophosphate (R01185, EC 3.1.3.25). Catalysed by myo-inositol-1(or 4)-monophosphatase: suhB.
  Menaquinone <=> Menaquinol. Menaquinone + H+ + NADH <=> Menaquinol + NAD+ (R02964, EC 1.6.5.2). Catalysed by NAD(P)H dehydrogenase (quinone): wrbA (PARC_a1378).
  2-Polyprenyl-6-methoxyphenol <=> 2-Polyprenyl-6-methoxy-1,4-benzoquinone. 2-Polyprenyl-6-methoxyphenol + Oxygen <=> 2-Polyprenyl-6-methoxy-1,4-benzoquinone + H2O (R08773, EC 1.14.13.-). Catalysed by 2-octaprenyl-6-methoxyphenol hydroxylase: ubiH.
  2-Polyprenyl-6-methoxy-1,4-benzoquinone <=> 2-Polyprenyl-3-methyl-6-methoxy-1,4-benzoquinone. 2-Polyprenyl-6-methoxy-1,4-benzoquinone + S-Adenosyl-L-methionine <=> 2-Polyprenyl-3-methyl-6-methoxy-1,4-benzoquinone + S-Adenosyl-L-homocysteine (R08774). Catalysed by demethylmenaquinone methyltransferase / 2-methoxy-6-polyprenyl-1,4-benzoquinol methylase: ubiE.
  2-Polyprenyl-3-methyl-6-methoxy-1,4-benzoquinone <=> 2-Polyprenyl-3-methyl-5-hydroxy-6-methoxy-1,4-benzoquinone. 2-Polyprenyl-3-methyl-6-methoxy-1,4-benzoquinone + Reduced acceptor + Oxygen <=> 2-Polyprenyl-3-methyl-5-hydroxy-6-methoxy-1,4-benzoquinone + Acceptor + H2O (R08775, EC 1.14.13.-). Catalysed by 3-demethoxyubiquinol 3-hydroxylase: ubiF.
  Links Ubiquinol and Ubiquinone. 2 Ubiquinol + Oxygen + 4 H+ <=> 2 Ubiquinone + 2 H2O + 4 H+ (R11325, EC 7.1.1.7). Catalysed by cytochrome bd ubiquinol oxidase subunit I: cydA (PARC_a1261); cytochrome bd ubiquinol oxidase subunit II: cydB (PARC_a1260).
  Links Ubiquinol and Ubiquinone. 2 Ubiquinol + Oxygen + 8 H+ <=> 2 Ubiquinone + 2 H2O + 8 H+ (R11335, EC 7.1.1.3). Catalysed by cytochrome o ubiquinol oxidase subunit II: cyoA (PARC_a2978); cytochrome o ubiquinol oxidase subunit I: cyoB (PARC_a2977).
  meso-2,6-Diaminoheptanedioate <=> UDP-N-acetylmuramoyl-L-alanyl-gamma-D-glutamyl-meso-2,6-diaminopimelate. ATP + UDP-N-acetylmuramoyl-L-alanyl-D-glutamate + meso-2,6-Diaminoheptanedioate <=> ADP + Orthophosphate + UDP-N-acetylmuramoyl-L-alanyl-gamma-D-glutamyl-meso-2,6-diaminopimelate (R02788, EC 6.3.2.13). Catalysed by UDP-N-acetylmuramoyl-L-alanyl-D-glutamate--2,6-diaminopimelate ligase: murE (PARC_a0729).
  UDP-N-acetylmuramoyl-L-alanyl-gamma-D-glutamyl-meso-2,6-diaminopimelate <=> UDP-N-acetylmuramoyl-L-alanyl-D-glutamyl-6-carboxy-L-lysyl-D-alanyl-D-alanine. ATP + UDP-N-acetylmuramoyl-L-alanyl-gamma-D-glutamyl-meso-2,6-diaminopimelate + D-Alanyl-D-alanine <=> ADP + Orthophosphate + UDP-N-acetylmuramoyl-L-alanyl-D-glutamyl-6-carboxy-L-lysyl-D-alanyl-D-alanine (R04617, EC 6.3.2.10). Catalysed by UDP-N-acetylmuramoyl-tripeptide--D-alanyl-D-alanine ligase: murF (PARC_a0730).
  UDP-N-acetylmuramoyl-L-alanyl-D-glutamyl-6-carboxy-L-lysyl-D-alanyl-D-alanine <=> Undecaprenyl-diphospho-N-acetylmuramoyl-L-alanyl-D-glutamyl-meso-2,6-diaminopimeloyl-D-alanyl-D-alanine. UDP-N-acetylmuramoyl-L-alanyl-D-glutamyl-6-carboxy-L-lysyl-D-alanyl-D-alanine + di-trans,poly-cis-Undecaprenyl phosphate <=> UMP + Undecaprenyl-diphospho-N-acetylmuramoyl-L-alanyl-D-glutamyl-meso-2,6-diaminopimeloyl-D-alanyl-D-alanine (R05630, EC 2.7.8.13). Catalysed by phospho-N-acetylmuramoyl-pentapeptide-transferase: mraY (PARC_a0731).
  Undecaprenyl-diphospho-N-acetylmuramoyl-L-alanyl-D-glutamyl-meso-2,6-diaminopimeloyl-D-alanyl-D-alanine <=> Undecaprenyl-diphospho-N-acetylmuramoyl-(N-acetylglucosamine)-L-alanyl-D-glutamyl-meso-2,6-diaminopimeloyl-D-alanyl-D-alanine. Undecaprenyl-diphospho-N-acetylmuramoyl-L-alanyl-D-glutamyl-meso-2,6-diaminopimeloyl-D-alanyl-D-alanine + UDP-N-acetyl-alpha-D-glucosamine <=> Undecaprenyl-diphospho-N-acetylmuramoyl-(N-acetylglucosamine)-L-alanyl-D-glutamyl-meso-2,6-diaminopimeloyl-D-alanyl-D-alanine + UDP (R05032, EC 2.4.1.227). Catalysed by UDP-N-acetylglucosamine--N-acetylmuramyl-(pentapeptide) pyrophosphoryl-undecaprenol N-acetylglucosamine transferase: murG (PARC_a0736).
  UDP-glucose <=> D-Glucose 1-phosphate. UDP-glucose + H2O <=> UMP + D-Glucose 1-phosphate (R00287, EC 3.6.1.9). Catalysed by nucleoside triphosphate diphosphatase: mazG.
  Sucrose <=> D-Glucose + D-Fructose. Sucrose + H2O <=> D-Fructose + D-Glucose (R00801, EC 3.2.1.20). Catalysed by alpha-glucosidase: malZ (PARC_a1720), malZ (PARC_a2301), malZ (PARC_a3749).
  Sucrose <=> D-Glucose 1-phosphate. Sucrose + Orthophosphate <=> D-Fructose + D-Glucose 1-phosphate (R00803, EC 2.4.1.7). Catalysed by sucrose phosphorylase: PARC_b0312, PARC_b0579.
  UDP-glucose <=> Cellulose. UDP-glucose + Cellulose <=> UDP + Cellulose (R02889, EC 2.4.1.12). Catalysed by cellulose synthase (UDP-forming): bcsA (PARC_a2885).
  Cellobiose <=> D-Glucose. Cellobiose + H2O <=> 2 D-Glucose (R00306, EC 3.2.1.21). Catalysed by beta-glucosidase: bglX; beta-glucosidase: bglB.
  Cellulose <=> Cellodextrin. Cellulose + H2O <=> Cellulose + Cellodextrin (R11307, EC 3.2.1.4). Catalysed by endoglucanase: PARC_b0695.
  Cellodextrin <=> Cellobiose. Cellodextrin + (n-2) H2O <=> (n-2) D-Glucose + Cellobiose (R02887, EC 3.2.1.21). Catalysed by beta-glucosidase: bglX; beta-glucosidase: bglB.
  Cellodextrin <=> Cellobiose (R11308, EC 3.2.1.4). Catalysed by endoglucanase: PARC_b0695.
  beta-D-Glucoside <=> D-Glucose. beta-D-Glucoside + H2O <=> D-Glucose + ROH (R03527, EC 3.2.1.21). Catalysed by beta-glucosidase: bglX; beta-glucosidase: bglB.
  D-Glucuronolactone <=> D-Glucarate. D-Glucuronolactone + NAD+ + 2 H2O <=> D-Glucarate + NADH + H+ (R02957, EC 1.2.1.3). Catalysed by aldehyde dehydrogenase (NAD+): PARC_a1585.
  O-Succinyl-L-homoserine <=> 2-Oxobutanoate. O-Succinyl-L-homoserine + H2O <=> 2-Oxobutanoate + Succinate + Ammonia (R00999, EC 2.5.1.48). Catalysed by cystathionine gamma-synthase: metB.
  O-Succinyl-L-homoserine <=> L-Homocysteine. O-Succinyl-L-homoserine + Hydrogen sulfide <=> L-Homocysteine + Succinate (R01288, EC 2.5.1.48). Catalysed by cystathionine gamma-synthase: metB.
  Indole-3-acetaldehyde <=> Indole-3-acetate. Indole-3-acetaldehyde + NAD+ + H2O <=> Indole-3-acetate + NADH + H+ (R02678, EC 1.2.1.3). Catalysed by aldehyde dehydrogenase (NAD+): PARC_a1585.
  (Indol-3-yl)acetamide <=> Indole-3-acetate. (Indol-3-yl)acetamide + H2O <=> Indole-3-acetate + Ammonia (R03096, EC 3.5.1.4). Catalysed by amidase: PARC_b0286, gatA.
  L-Formylkynurenine <=> Formylanthranilate. L-Formylkynurenine + H2O <=> Formylanthranilate + L-Alanine (R03936, EC 3.7.1.3). Catalysed by kynureninase: PARC_a0063.
  Anthranilate <=> L-Kynurenine. L-Kynurenine + H2O <=> Anthranilate + L-Alanine (R00987, EC 3.7.1.3). Catalysed by kynureninase: PARC_a0063.
  3-Hydroxyanthranilate <=> Cinnavalininate. 2 3-Hydroxyanthranilate + 4 Oxygen <=> Cinnavalininate + 2 Superoxide + 2 Hydrogen peroxide + 2 H+ (R02670, EC 1.11.1.21, 1.11.1.6). Catalysed by catalase: katE (PARC_a0818), katE (PARC_b0297); catalase-peroxidase: katG.
  Nicotinate D-ribonucleotide <=> Deamino-NAD+. Deamino-NAD+ + H2O <=> AMP + Nicotinate D-ribonucleotide (R03004, EC 3.6.1.22, 3.6.1.9). Catalysed by NAD+ diphosphatase: nudC (PARC_a2561); nucleoside triphosphate diphosphatase: mazG.
  Nicotinate D-ribonucleotide <=> Nicotinate D-ribonucleoside. Nicotinate D-ribonucleotide + H2O <=> Nicotinate D-ribonucleoside + Orthophosphate (R03346, EC 3.1.3.5). Catalysed by 5'/3'-nucleotidase: surE; 5'-nucleotidase / UDP-sugar diphosphatase: PARC_a2891, ushA.
  Nicotinate D-ribonucleoside <=> Nicotinate. Nicotinate D-ribonucleoside + Orthophosphate <=> Nicotinate + alpha-D-Ribose 1-phosphate + H+ (R02295, EC 2.4.2.1). Catalysed by purine-nucleoside phosphorylase: deoD.
  NAD+ <=> NADP+. ATP + NAD+ <=> ADP + NADP+ (R00104, EC 2.7.1.23). Catalysed by NAD+ kinase: ppnK (PARC_a1480).
  NAD+ <=> NADP+. NADPH + NAD+ <=> NADP+ + NADH (R00112, EC 1.6.1.1). Catalysed by NAD(P) transhydrogenase: sthA (PARC_a0149).
  NAD+ <=> Nicotinamide. NAD+ + Histone N6-acetyl-L-lysine + H2O <=> Nicotinamide + Histone-L-lysine + O-Acetyl-ADP-ribose + H+ (R10633, EC 2.3.1.286). Catalysed by NAD-dependent protein deacetylase/lipoamidase: npdA (PARC_b0202).
  NAD+ <=> Nicotinamide. NAD+ + Protein N6-acetyl-L-lysine + H2O <=> Nicotinamide + Protein lysine + O-Acetyl-ADP-ribose + H+ (R10634, EC 2.3.1.286). Catalysed by NAD-dependent protein deacetylase/lipoamidase: npdA.
  dGDP <=> dGTP. dGTP + Pyruvate <=> dGDP + Phosphoenolpyruvate (R01858, EC 2.7.1.40). Catalysed by pyruvate kinase: pyk.
  dGDP <=> dGMP. ATP + dGMP <=> ADP + dGDP (R02090, EC 2.7.4.8). Catalysed by guanylate kinase: gmk.
  dCDP <=> dCMP. ATP + dCMP <=> ADP + dCDP (R01665, EC 2.7.4.25). Catalysed by CMP/dCMP kinase: cmk.
  4-Methyl-2-oxopentanoate <=> L-Leucine. L-Leucine + H2O + NAD+ <=> 4-Methyl-2-oxopentanoate + Ammonia + NADH + H+ (R01088, EC 1.4.1.9). Catalysed by leucine dehydrogenase: PARC_a1417.
  Links Enzyme N6-(lipoyl)lysine + 4-Methyl-2-oxopentanoate and [Dihydrolipoyllysine-residue (2-methylpropanoyl)transferase] S-(3-methylbutanoyl)dihydrolipoyllysine. 4-Methyl-2-oxopentanoate + Enzyme N6-(lipoyl)lysine <=> [Dihydrolipoyllysine-residue (2-methylpropanoyl)transferase] S-(3-methylbutanoyl)dihydrolipoyllysine + CO2 (R01702, EC 1.2.4.4). Catalysed by 2-oxoisovalerate dehydrogenase E1 component subunit alpha: bkdA1; 2-oxoisovalerate dehydrogenase E1 component subunit beta: bkdA2.
  (Alginate)n <=> Oligouronide with 4-deoxy-alpha-L-erythro-hex-4-enopyranuronosyl group (R03706, EC 4.2.2.3). Catalysed by poly(beta-D-mannuronate) lyase: algL (PARC_a2610).
  L-Alanine <=> Pyruvate. L-Alanine + NAD+ + H2O <=> Pyruvate + Ammonia + NADH + H+ (R00396, EC 1.4.1.1). Catalysed by alanine dehydrogenase: ald (PARC_a1777).
  L-Alanine <=> D-Alanine (R00401, EC 5.1.1.1). Catalysed by alanine racemase: alr (PARC_a3257).
  4-Guanidinobutanamide <=> 4-Guanidinobutanoate. 4-Guanidinobutanamide + H2O <=> 4-Guanidinobutanoate + Ammonia (R03180, EC 3.5.1.4). Catalysed by amidase: PARC_b0286, gatA.
  Indole <=> L-Tryptophan. L-Serine + Indole <=> L-Tryptophan + H2O (R00674, EC 4.2.1.20). Catalysed by tryptophan synthase alpha chain: trpA; tryptophan synthase beta chain: trpB.
  Pyridoxal phosphate <=> Pyridoxamine phosphate. Pyridoxamine phosphate + H2O + Oxygen <=> Pyridoxal phosphate + Ammonia + Hydrogen peroxide (R00277, EC 1.4.3.5). Catalysed by pyridoxamine 5'-phosphate oxidase: pdxH.
  D-Gluconic acid <=> D-Glucono-1,5-lactone. D-Glucono-1,5-lactone + H2O <=> D-Gluconic acid (R01519, EC 3.1.1.17). Catalysed by gluconolactonase: gnl.
  D-Gluconic acid <=> 6-Phospho-D-gluconate. ATP + D-Gluconic acid <=> ADP + 6-Phospho-D-gluconate (R01737, EC 2.7.1.12). Catalysed by gluconokinase: gntK (PARC_b0739).
  2-Dehydro-3-deoxy-D-gluconate <=> (4S)-4,6-Dihydroxy-2,5-dioxohexanoate. 2-Dehydro-3-deoxy-D-gluconate + NAD+ <=> (4S)-4,6-Dihydroxy-2,5-dioxohexanoate + NADH + H+ (R01542, EC 1.1.1.127). Catalysed by 2-dehydro-3-deoxy-D-gluconate 5-dehydrogenase: kduD (PARC_a2147).
  O-Phospho-L-serine <=> L-Cysteine. O-Phospho-L-serine + Hydrogen sulfide <=> L-Cysteine + Orthophosphate (R07274, EC 2.5.1.47). Catalysed by cysteine synthase: cysK.
  Thiamine <=> Thiamin monophosphate. ATP + Thiamine <=> ADP + Thiamin monophosphate (R02134, EC 2.7.1.89). Catalysed by thiamine kinase: PARC_a3252.
  Tryptamine <=> Indole-3-acetaldehyde. Tryptamine + H2O + Oxygen <=> Indole-3-acetaldehyde + Ammonia + Hydrogen peroxide (R02173, EC 1.4.3.4). Catalysed by monoamine oxidase: PARC_a1657.
  Thymine <=> Thymidine. Thymidine + Orthophosphate <=> Thymine + 2-Deoxy-D-ribose 1-phosphate (R01570, EC 2.4.2.2). Catalysed by purine/pyrimidine-nucleoside phosphorylase: PARC_a3077.
  Thymidine <=> dTMP. ATP + Thymidine <=> ADP + dTMP (R01567, EC 2.7.1.21). Catalysed by thymidine kinase: tdk (PARC_b0452).
  dTTP <=> dTMP. dTTP + H2O <=> dTMP + Diphosphate (R11323, EC 3.6.1.9, 3.6.1.-). Catalysed by nucleoside triphosphate diphosphatase: mazG; nucleoside triphosphate pyrophosphatase: maf.
  dTMP <=> Thymine. dTMP + H2O <=> Thymine + 2-Deoxy-D-ribose 1-phosphate (R12956, EC 3.2.2.10). Catalysed by pyrimidine/purine-5'-nucleotide nucleosidase: PARC_b0721.
  Thymidine <=> dTMP. dTMP + H2O <=> Thymidine + Orthophosphate (R01569, EC 3.1.3.5, 3.1.3.-). Catalysed by 5'/3'-nucleotidase: surE; pyrimidine 5'-nucleotidase: PARC_a0744; 5'-nucleotidase / UDP-sugar diphosphatase: PARC_a2891, ushA.
  7,8-Diaminononanoate <=> 8-Amino-7-(carboxyamino)nonanoate. 7,8-Diaminononanoate + CO2 <=> 8-Amino-7-(carboxyamino)nonanoate (R12933, EC 6.3.3.3). Catalysed by dethiobiotin synthetase: bioD.
  3-Hydroxypimeloyl-CoA <=> 3-Oxopimeloyl-CoA. 3-Hydroxypimeloyl-CoA + NAD+ <=> 3-Oxopimeloyl-CoA + NADH + H+ (R05305, EC 1.1.1.35). Catalysed by 3-hydroxyacyl-CoA dehydrogenase / enoyl-CoA hydratase / 3-hydroxybutyryl-CoA epimerase: fadJ; 3-hydroxyacyl-CoA dehydrogenase / enoyl-CoA hydratase / 3-hydroxybutyryl-CoA epimerase / enoyl-CoA isomerase: fadB.
  3-Oxopimeloyl-CoA <=> Glutaryl-CoA. 3-Oxopimeloyl-CoA + CoA <=> Glutaryl-CoA + Acetyl-CoA (R05586, EC 2.3.1.16). Catalysed by acetyl-CoA acyltransferase: fadA.
  Biotin <=> Biotinyl-5'-AMP. ATP + Biotin <=> Diphosphate + Biotinyl-5'-AMP (R01074, EC 6.3.4.15). Catalysed by BirA family transcriptional regulator, biotin operon repressor / biotin---[acetyl-CoA-carboxylase] ligase: birA (PARC_a0131).
  Biotinyl-5'-AMP <=> Holo-[carboxylase]. Biotinyl-5'-AMP + Apo-[carboxylase] <=> AMP + Holo-[carboxylase] (R05145, EC 6.3.4.15). Catalysed by BirA family transcriptional regulator, biotin operon repressor / biotin---[acetyl-CoA-carboxylase] ligase: birA.
  Allantoate <=> (S)-Ureidoglycine. Allantoate + H2O <=> (S)-Ureidoglycine + Ammonia + CO2 (R02423, EC 3.5.3.9). Catalysed by allantoate deiminase: allC (PARC_b0282).
  HCO3- <=> CO2. HCO3- + H+ <=> CO2 + H2O (R10092, EC 4.2.1.1). Catalysed by carbonic anhydrase: cynT (PARC_a0369).
  (S)-Ureidoglycine <=> Glycine. (S)-Ureidoglycine + Glyoxylate <=> Glycine + Oxalureate (R10908, EC 2.6.1.112). Catalysed by (S)-ureidoglycine---glyoxylate transaminase: PARC_b0283.
  Starch <=> alpha-D-Glucose. Starch + H2O <=> D-Glucose + Starch (R01790, EC 3.2.1.3). Catalysed by glucoamylase: PARC_a2295.
  Maltose <=> D-Glucose. Maltose + H2O <=> 2 D-Glucose (R00028, EC 3.2.1.20). Catalysed by alpha-glucosidase: malZ.
  Maltose <=> D-Glucose. Amylose + n D-Glucose <=> n Maltose (R05196, EC 2.4.1.25). Catalysed by 4-alpha-glucanotransferase: malQ.
  Tetrahydrobiopterin <=> 4a-Hydroxytetrahydrobiopterin. L-Phenylalanine + Tetrahydrobiopterin + Oxygen <=> L-Tyrosine + 4a-Hydroxytetrahydrobiopterin (R07211, EC 1.14.16.1). Catalysed by phenylalanine-4-hydroxylase: phhA.
  4a-Hydroxytetrahydrobiopterin <=> Dihydrobiopterin. 4a-Hydroxytetrahydrobiopterin <=> Dihydrobiopterin + H2O (R04734, EC 4.2.1.96). Catalysed by 4a-hydroxytetrahydrobiopterin dehydratase: phhB (PARC_a1236).
  Tetrahydrobiopterin <=> 7,8-Dihydrobiopterin. Tetrahydrobiopterin + NADP+ <=> 7,8-Dihydrobiopterin + NADPH + H+ (R11765, EC 1.5.1.3). Catalysed by dihydrofolate reductase: folA.
  Naringenin <=> Naringenin 7-O-beta-D-glucoside. Naringenin 7-O-beta-D-glucoside + H2O <=> Naringenin + beta-D-Glucose (R13081, EC 3.2.1.21). Catalysed by beta-glucosidase: bglX; beta-glucosidase: bglB.
  Tyramine <=> 4-Hydroxyphenylacetaldehyde. Tyramine + H2O + Oxygen <=> 4-Hydroxyphenylacetaldehyde + Ammonia + Hydrogen peroxide (R02382, EC 1.4.3.4). Catalysed by monoamine oxidase: PARC_a1657.
  (S)-4-Hydroxymandelonitrile <=> Dhurrin. Dhurrin + H2O <=> (S)-4-Hydroxymandelonitrile + beta-D-Glucose (R10035, EC 3.2.1.21). Catalysed by beta-glucosidase: bglX; beta-glucosidase: bglB.
  Reduced FMN <=> Prenylated FMNH2. Dimethylallyl phosphate + Reduced FMN <=> Prenylated FMNH2 + Orthophosphate (R11225, EC 2.5.1.129). Catalysed by flavin prenyltransferase: ubiX.
  S-(Hydroxymethyl)glutathione <=> S-Formylglutathione. S-(Hydroxymethyl)glutathione + NAD+ <=> S-Formylglutathione + NADH + H+ (R06983, EC 1.1.1.284). Catalysed by S-(hydroxymethyl)glutathione dehydrogenase / alcohol dehydrogenase: frmA.
  S-Formylglutathione <=> Formate. S-Formylglutathione + H2O <=> Formate + Glutathione (R00527, EC 3.1.2.12). Catalysed by S-formylglutathione hydrolase: frmB (PARC_a2245).
  Molybdoenzyme molybdenum cofactor <=> Guanylyl molybdenum cofactor. Molybdoenzyme molybdenum cofactor + GTP <=> Guanylyl molybdenum cofactor + Diphosphate (R11581, EC 2.7.7.77). Catalysed by molybdenum cofactor guanylyltransferase: mobA (PARC_a1679).
  Molybdoenzyme molybdenum cofactor <=> Cytidylyl molybdenum cofactor. Molybdoenzyme molybdenum cofactor + CTP <=> Cytidylyl molybdenum cofactor + Diphosphate (R11582, EC 2.7.7.76). Catalysed by molybdenum cofactor cytidylyltransferase: mocA (PARC_b0548).
  Dopamine <=> 3,4-Dihydroxyphenylacetaldehyde. Dopamine + H2O + Oxygen <=> 3,4-Dihydroxyphenylacetaldehyde + Ammonia + Hydrogen peroxide (R04300, EC 1.4.3.4). Catalysed by monoamine oxidase: PARC_a1657.
  3-Methoxytyramine <=> 3-Methoxy-4-hydroxyphenylacetaldehyde. 3-Methoxytyramine + H2O + Oxygen <=> 3-Methoxy-4-hydroxyphenylacetaldehyde + Hydrogen peroxide + Ammonia (R04890, EC 1.4.3.4). Catalysed by monoamine oxidase: PARC_a1657.
  gamma-L-Glutamyl-L-cysteine <=> 5-Oxoproline + L-Cysteine (R02743, EC 4.3.2.9). Catalysed by gamma-glutamylcyclotransferase: PARC_a3561.
  5-Oxoproline <=> L-Glutamate. ATP + 5-Oxoproline + 2 H2O <=> ADP + Orthophosphate + L-Glutamate (R00251, EC 3.5.2.9). Catalysed by 5-oxoprolinase (ATP-hydrolysing) subunit A: PARC_b0036; 5-oxoprolinase (ATP-hydrolysing) subunit B: PARC_a2114; 5-oxoprolinase (ATP-hydrolysing) subunit C: PARC_a2115.
  Propanoate <=> Propanoyl-CoA. ATP + Propanoate + CoA <=> AMP + Diphosphate + Propanoyl-CoA (R00925, EC 6.2.1.1, 6.2.1.17). Catalysed by acetyl-CoA synthetase: acs; propionyl-CoA synthetase: prpE (PARC_a3225).
  Propanoate <=> Propanoyl phosphate. ATP + Propanoate <=> ADP + Propanoyl phosphate (R01353, EC 2.7.2.1). Catalysed by acetate kinase: ackA.
  myo-Inositol 4-phosphate <=> myo-Inositol. myo-Inositol 4-phosphate + H2O <=> myo-Inositol + Orthophosphate (R01186, EC 3.1.3.25). Catalysed by myo-inositol-1(or 4)-monophosphatase: suhB.
  N-Carbamoylputrescine <=> Putrescine. N-Carbamoylputrescine + H2O <=> Putrescine + CO2 + Ammonia (R01152, EC 3.5.1.53). Catalysed by N-carbamoylputrescine amidase: aguB (PARC_a2462).
  4-Aminobutyraldehyde <=> 4-Aminobutanoate. 4-Aminobutyraldehyde + NADP+ + H2O <=> 4-Aminobutanoate + NADPH + H+ (R01986, EC 1.2.1.3). Catalysed by aldehyde dehydrogenase (NAD+): PARC_a1585.
  4-Aminobutyraldehyde <=> 4-Aminobutanoate. 4-Aminobutyraldehyde + NAD+ + H2O <=> 4-Aminobutanoate + NADH + H+ (R02549, EC 1.2.1.3). Catalysed by aldehyde dehydrogenase (NAD+): PARC_a1585.
  L-Noradrenaline <=> 3,4-Dihydroxymandelaldehyde. L-Noradrenaline + H2O + Oxygen <=> 3,4-Dihydroxymandelaldehyde + Ammonia + Hydrogen peroxide (R02532, EC 1.4.3.4). Catalysed by monoamine oxidase: PARC_a1657.
  3,4-Dihydroxymandelaldehyde <=> L-Adrenaline. L-Adrenaline + H2O + Oxygen <=> 3,4-Dihydroxymandelaldehyde + Methylamine + Hydrogen peroxide (R02919, EC 1.4.3.4). Catalysed by monoamine oxidase: PARC_a1657.
  L-Metanephrine <=> 3-Methoxy-4-hydroxyphenylglycolaldehyde. L-Metanephrine + H2O + Oxygen <=> 3-Methoxy-4-hydroxyphenylglycolaldehyde + Hydrogen peroxide + Methylamine (R04894, EC 1.4.3.4). Catalysed by monoamine oxidase: PARC_a1657.
  3,4-Dihydroxymandelaldehyde <=> 3,4-Dihydroxyphenylethyleneglycol. 3,4-Dihydroxyphenylethyleneglycol + NAD+ <=> 3,4-Dihydroxymandelaldehyde + NADH + H+ (R04880, EC 1.1.1.1). Catalysed by S-(hydroxymethyl)glutathione dehydrogenase / alcohol dehydrogenase: frmA; alcohol dehydrogenase, propanol-preferring: adhP.
  L-Normetanephrine <=> 3-Methoxy-4-hydroxyphenylglycolaldehyde. L-Normetanephrine + H2O + Oxygen <=> 3-Methoxy-4-hydroxyphenylglycolaldehyde + Ammonia + Hydrogen peroxide (R04893, EC 1.4.3.4). Catalysed by monoamine oxidase: PARC_a1657.
  L-Glutamate 5-semialdehyde <=> L-Glutamate. L-Glutamate 5-semialdehyde + NAD+ + H2O <=> L-Glutamate + NADH + H+ (R00245, EC 1.2.1.88). Catalysed by RHH-type transcriptional regulator, proline utilization regulon repressor / proline dehydrogenase / delta 1-pyrroline-5-carboxylate dehydrogenase: putA.
  3'-Phosphoadenylyl sulfate <=> Adenylyl sulfate. 3'-Phosphoadenylyl sulfate + H2O <=> Adenylyl sulfate + Orthophosphate (R00508, EC 3.1.3.7). Catalysed by 3'(2'), 5'-bisphosphate nucleotidase: cysQ (PARC_a0276), cysQ (PARC_a3687).
  Lactose <=> alpha-D-Glucose + D-Galactose. Lactose + H2O <=> alpha-D-Glucose + D-Galactose (R01678, EC 3.2.1.23). Catalysed by beta-galactosidase: lacZ (PARC_a3210).
  Raffinose <=> Sucrose. Raffinose + H2O <=> D-Galactose + Sucrose (R01103, EC 3.2.1.22). Catalysed by alpha-galactosidase: rafA (PARC_a0217), PARC_a1715.
  Melibiose <=> D-Glucose. Melibiose + H2O <=> D-Galactose + D-Glucose (R01101, EC 3.2.1.22). Catalysed by alpha-galactosidase: rafA, PARC_a1715.
  D-Gal alpha 1->6D-Gal alpha 1->6D-Glucose <=> D-Galactose. D-Gal alpha 1->6D-Gal alpha 1->6D-Glucose + H2O <=> D-Galactose + Melibiose (R05549, EC 3.2.1.22). Catalysed by alpha-galactosidase: rafA, PARC_a1715.
  Raffinose <=> Stachyose. Stachyose + H2O <=> Raffinose + D-Galactose (R03634, EC 3.2.1.22). Catalysed by alpha-galactosidase: rafA, PARC_a1715.
  sn-Glycerol 3-phosphate <=> Glycerone phosphate. sn-Glycerol 3-phosphate + NAD+ <=> Glycerone phosphate + NADH + H+ (R00842, EC 1.1.1.94). Catalysed by glycerol-3-phosphate dehydrogenase (NAD(P)+): gpsA (PARC_a3527).
  sn-Glycerol 3-phosphate <=> Glycerone phosphate. sn-Glycerol 3-phosphate + NADP+ <=> Glycerone phosphate + NADPH + H+ (R00844, EC 1.1.1.94). Catalysed by glycerol-3-phosphate dehydrogenase (NAD(P)+): gpsA.
  sn-Glycerol 3-phosphate <=> Glycerol. ATP + Glycerol <=> ADP + sn-Glycerol 3-phosphate (R00847, EC 2.7.1.30). Catalysed by glycerol kinase: glpK (PARC_a0248).
  sn-Glycerol 3-phosphate <=> Glycerone phosphate. sn-Glycerol 3-phosphate + FAD <=> Glycerone phosphate + FADH2 (R00848, EC 1.1.5.3). Catalysed by glycerol-3-phosphate dehydrogenase: glpA (PARC_a0247).
  sn-Glycerol 3-phosphate <=> 1-Acyl-sn-glycerol 3-phosphate. Acyl phosphate + sn-Glycerol 3-phosphate <=> 1-Acyl-sn-glycerol 3-phosphate + Orthophosphate (R12241, EC 2.3.1.275). Catalysed by acyl phosphate:glycerol-3-phosphate acyltransferase: plsY (PARC_a3098).
  1-Organyl-2-lyso-sn-glycero-3-phosphocholine <=> 1-Radyl-2-acyl-sn-glycero-3-phosphocholine. 1-Radyl-2-acyl-sn-glycero-3-phosphocholine + H2O <=> 1-Organyl-2-lyso-sn-glycero-3-phosphocholine + Carboxylate (R07387, EC 3.1.1.4). Catalysed by phospholipase A1/A2: pldA.
  1,2-Diacyl-sn-glycerol <=> Phosphatidate. ATP + 1,2-Diacyl-sn-glycerol <=> ADP + Phosphatidate (R02240, EC 2.7.1.107). Catalysed by diacylglycerol kinase (ATP): dgkA (PARC_a0317), dgkA (PARC_a0361), dgkA (PARC_p0112); diacylglycerol kinase (ATP): PARC_a0068.
  3-(Methylthio)propanoate <=> 1,2-Dihydroxy-5-(methylthio)pent-1-en-3-one. 1,2-Dihydroxy-5-(methylthio)pent-1-en-3-one + Oxygen <=> 3-(Methylthio)propanoate + Formate + CO (R07363, EC 1.13.11.53). Catalysed by 1,2-dihydroxy-3-keto-5-methylthiopentene dioxygenase: mtnD.
  1-Aminocyclopropane-1-carboxylate <=> 2-Oxobutanoate. 1-Aminocyclopropane-1-carboxylate + H2O <=> 2-Oxobutanoate + Ammonia (R00997, EC 3.5.99.7). Catalysed by 1-aminocyclopropane-1-carboxylate deaminase: PARC_a0442.
  Lactosylceramide <=> Globotriaosylceramide. H2O + Globotriaosylceramide <=> D-Galactose + Lactosylceramide (R05961, EC 3.2.1.22). Catalysed by alpha-galactosidase: rafA, PARC_a1715.
  4-Deoxy-L-threo-hex-4-enopyranuronate <=> 5-Dehydro-4-deoxy-D-glucuronate (R13196, EC 4.2.99.25). Catalysed by unsaturated pyranuronate lyase: PARC_a2608.
  Ethanolamine <=> Acetaldehyde. Ethanolamine <=> Acetaldehyde + Ammonia (R00749, EC 4.3.1.7). Catalysed by ethanolamine ammonia-lyase large subunit: eutB (PARC_b0102); ethanolamine ammonia-lyase small subunit: eutC (PARC_b0100).
  CDP-diacylglycerol <=> Phosphatidylglycerophosphate. CDP-diacylglycerol + sn-Glycerol 3-phosphate <=> CMP + Phosphatidylglycerophosphate (R01801, EC 2.7.8.5). Catalysed by CDP-diacylglycerol---glycerol-3-phosphate 3-phosphatidyltransferase: pgsA (PARC_a2545).
  Phosphatidylglycerophosphate <=> Phosphatidylglycerol. Phosphatidylglycerophosphate + H2O <=> Phosphatidylglycerol + Orthophosphate (R02029, EC 3.1.3.27). Catalysed by phosphatidylglycerophosphatase A: pgpA (PARC_a3148).
  D-Glucose 6-phosphate <=> D-Glucose. ATP + D-Glucose <=> ADP + D-Glucose 6-phosphate (R00299, EC 2.7.1.2). Catalysed by glucokinase: glk.
  D-Glucose 6-phosphate <=> D-Fructose 6-phosphate (R00771, EC 5.3.1.9). Catalysed by glucose-6-phosphate isomerase: pgi.
  Lactosylceramide <=> Glucosylceramide. Lactosylceramide + H2O <=> Glucosylceramide + D-Galactose (R03355, EC 3.2.1.23). Catalysed by beta-galactosidase: lacZ.
  Glutathione <=> Cys-Gly. Glutathione + H2O <=> Cys-Gly + L-Glutamate (R00494, EC 3.4.19.13). Catalysed by gamma-glutamyltranspeptidase / glutathione hydrolase: ggt (PARC_a2029), ggt (PARC_a2799).
  Cys-Gly <=> Glycine + L-Cysteine. Cys-Gly + H2O <=> L-Cysteine + Glycine (R00899, EC 3.4.11.1, 3.4.11.2, 3.4.11.23, 3.4.13.-). Catalysed by leucyl aminopeptidase: pepA (PARC_a0870), pepA (PARC_a3237), pepA (PARC_b0462); aminopeptidase N: pepN (PARC_a1836); dipeptidase D: pepD (PARC_a2939); PepB aminopeptidase: pepB (PARC_a3167).
  Glutathione <=> (5-L-Glutamyl)-L-amino acid. Glutathione + L-Amino acid <=> Cys-Gly + (5-L-Glutamyl)-L-amino acid (R01262, EC 2.3.2.2). Catalysed by gamma-glutamyltranspeptidase / glutathione hydrolase: ggt.
  (5-L-Glutamyl)-L-amino acid <=> 5-Oxoproline. (5-L-Glutamyl)-L-amino acid <=> 5-Oxoproline + L-Amino acid (R03749, EC 4.3.2.9). Catalysed by gamma-glutamylcyclotransferase: PARC_a3561.
  Glutathione <=> R-S-Glutathione. RX + Glutathione <=> Halide + R-S-Glutathione (R03522, EC 2.5.1.18). Catalysed by glutathione S-transferase: gst (PARC_a0752), gst (PARC_a1702), PARC_a1802, gst (PARC_a1992), gst (PARC_a2771), PARC_b0145, gst (PARC_b0154).
  R-S-Glutathione <=> R-S-Cysteinylglycine. R-S-Glutathione + H2O <=> R-S-Cysteinylglycine + L-Glutamate (R03916, EC 2.3.2.2). Catalysed by gamma-glutamyltranspeptidase / glutathione hydrolase: ggt.
  R-S-Cysteinylglycine <=> S-Substituted L-cysteine. R-S-Cysteinylglycine + H2O <=> S-Substituted L-cysteine + Glycine (R04951, EC 3.4.11.1, 3.4.11.2, 3.4.11.23, 3.4.13.-). Catalysed by leucyl aminopeptidase: pepA; aminopeptidase N: pepN; dipeptidase D: pepD; PepB aminopeptidase: pepB.
  Glutathione disulfide <=> Glutathione. 2 Glutathione + NADP+ <=> Glutathione disulfide + NADPH + H+ (R00115, EC 1.8.1.7). Catalysed by glutathione reductase (NADPH): gor (PARC_a0476).
  Glutathione disulfide <=> Glutathione. Hydrogen peroxide + 2 Glutathione <=> Glutathione disulfide + 2 H2O (R00274, EC 1.11.1.9). Catalysed by glutathione peroxidase: PARC_a0074, PARC_a0755, PARC_a1518.
  Glutathione disulfide <=> Glutathione. 2 Glutathione + ROOH <=> Glutathione disulfide + H2O + ROH (R12578, EC 1.11.1.27). Catalysed by glutathione-dependent peroxiredoxin: PARC_a1029; glutaredoxin/glutathione-dependent peroxiredoxin: PARC_a3482.
  L-Fucose <=> L-Fucono-1,5-lactone. L-Fucose + NAD+ <=> L-Fucono-1,5-lactone + NADH + H+ (R08926, EC 1.1.1.122). Catalysed by D-threo-aldose 1-dehydrogenase: PARC_b0008.
  (R)-2,3-Dihydroxypropane-1-sulfonate <=> (2R)-3-Sulfolactate. (R)-2,3-Dihydroxypropane-1-sulfonate + 2 NAD+ + H2O <=> (2R)-3-Sulfolactate + 2 NADH + 2 H+ (R09545, EC 1.1.1.308). Catalysed by sulfopropanediol 3-dehydrogenase: hpsN (PARC_a1302).
  4-Hydroxy-2-oxoglutarate <=> Glyoxylate. 4-Hydroxy-2-oxoglutarate <=> Pyruvate + Glyoxylate (R00470, EC 4.1.3.42). Catalysed by 2-dehydro-3-deoxyphosphogluconate aldolase / (4S)-4-hydroxy-2-oxoglutarate aldolase: eda.
